One subsystem of Lactobacillus plantarum strain Nizo2766 (Tjmoutinho/Lactobacillus), a genome-scale metabolic model of Lactiplantibacillus plantarum: 8 reactions and 6 genes.
The model file names no subsystems; reactions are grouped by the subsystem or pathway that their identifiers have in BiGG, VMH, KEGG or MetaCyc, so a group may be only a fragment of its pathway.

1. D-ribulose 5-phosphate formate-lyase (L-3,4-dihydroxybutan-2-one 4-phosphate-forming), EC 4.1.99.12
   D-Ribulose5-phosphate -> Formate + H+ + 3-4-dihydroxy-2-butanone4-phosphate  (cytosol)
   Genes: 1590_._212_._peg_._2529 and 1590_._212_._peg_._2529

2. 5-amino-6-(D-ribitylamino)uracil butanedionetransferase, EC 2.5.1.78
   4--1-D-Ribitylamino-5-aminouracil + 3-4-dihydroxy-2-butanone4-phosphate <-> 2 H2O + Phosphate + H+ + 6-7-Dimethyl-8--1-D-ribityllumazine  (cytosol)
   Genes: 1590_._212_._peg_._2528

3. 6,7-Dimethyl-8-(1-D-ribityl)lumazine:6,7-dimethyl-8-(1-D-ribityl)lumazine 2,3-butanediyltransferase, EC 2.5.1.9
   H+ + 2 6-7-Dimethyl-8--1-D-ribityllumazine -> Riboflavin + 4--1-D-Ribitylamino-5-aminouracil  (cytosol)
   Genes: 1590_._212_._peg_._2530

4. ATP:riboflavin 5'-phosphotransferase, EC 2.7.1.26
   ATP + Riboflavin <-> ADP + FMN + H+  (cytosol)
   Genes: (1590_._212_._peg_._1897 or 1590_._212_._peg_._2110) and (1590_._212_._peg_._1897 or 1590_._212_._peg_._2110)

5. ATP:FMN adenylyltransferase, EC 2.7.7.2
   ATP + FMN -> PPi + FAD  (cytosol)
   Genes: (1590_._212_._peg_._1897 or 1590_._212_._peg_._2110) and (1590_._212_._peg_._1897 or 1590_._212_._peg_._2110)

6. GTP 7,8-8,9-dihydrolase (diphosphate-forming), EC 3.5.4.25
   3 H2O + GTP -> PPi + Formate + 3 H+ + 2,5-Diamino-6-(5'-phosphoribosylamino)-4-pyrimidineone  (cytosol)
   Genes: 1590_._212_._peg_._2529

7. 2,5-Diamino-6-hydroxy-4-(5-phosphoribosylamino)-pyrimidine 2-aminohydrolase, EC 3.5.4.26
   H2O + H+ + 2,5-Diamino-6-(5'-phosphoribosylamino)-4-pyrimidineone -> NH3 + 5-Amino-6--5-phosphoribosylaminouracil  (cytosol)
   Genes: 1590_._212_._peg_._2531 and 1590_._212_._peg_._2531

8. 5-amino-6-(5-phosphoribitylamino)uracil:NADP+ 1'-oxidoreductase, EC 1.1.1.193
   NADP + 5-Amino-6--5-phosphoribitylaminouracil <-> NADPH + H+ + 5-Amino-6--5-phosphoribosylaminouracil  (cytosol)
   Genes: 1590_._212_._peg_._2531 or 1590_._212_._peg_._2531

Genes: 1590_._212_._peg_._2529, 1590_._212_._peg_._1897, 1590_._212_._peg_._2110, 1590_._212_._peg_._2528, 1590_._212_._peg_._2530, 1590_._212_._peg_._2531

Subsystem: Riboflavin metabolism